One subsystem of KBase model GCF_000217675.1, a genome-scale metabolic model of Vibrio anguillarum 775: 4 reactions and 4 genes.
The model file names no subsystems; reactions are grouped by the subsystem or pathway that their identifiers have in BiGG, VMH, KEGG or MetaCyc, so a group may be only a fragment of its pathway.

1. AMP,sulfite:thioredoxin-disulfide oxidoreductase(adenosine-5'-phosphosulfate-forming), EC 1.8.4.10
   APS + trdrd → AMP + H+ + Sulfite + trdox  (cytosol)
   Genes: VAA_RS13665

2. thiosulfate:cyanide sulfurtranserase, EC 2.8.1.1
   HCN + H2S2O3 ⇌ H+ + Sulfite + Thiocyanate  (cytosol)
   Genes: VAA_RS00510

3. hydrogen-sulfide:NADP+ oxidoreductase, EC 1.8.1.2, 1.8.2.2
   3 H2O + 3 NADP + H2S ⇌ 3 NADPH + 3 H+ + Sulfite  (cytosol)
   Genes: VAA_RS13675 and VAA_RS13670

4. adenosine 3',5'-bisphosphate,sulfite:oxidized-thioredoxin oxidoreductase (3'-phosphoadenosine-5'-phosphosulfate -forming), EC 1.8.4.8
   3-phosphoadenylylsulfate + trdrd → Adenosine 3-5-bisphosphate + H+ + Sulfite + trdox  (cytosol)
   Genes: VAA_RS13665

Genes: VAA_RS13665, VAA_RS00510, VAA_RS13675, VAA_RS13670

Subsystem: Sulfur metabolism